Glutathione metabolism in Lacticaseibacillus casei
Subsystem of Lactobacillus casei KL1-Liu (Tjmoutinho/Lactobacillus), a genome-scale metabolic model of Lacticaseibacillus casei. It holds 5 reactions and 5 genes.
The model file names no subsystems; reactions are grouped by the subsystem or pathway that their identifiers have in BiGG, VMH, KEGG or MetaCyc, so a group may be only a fragment of its pathway.

reaction | equation | compartment | EC | gene rule | PMID
rxn00650_c: L-cysteinylglycine dipeptidase | H2O + Cys-Gly ⇌ Glycine + L-Cysteine | cytosol | 3.4.11.1, 3.4.11.2, 3.4.11.23 | 1582_._26_._peg_._42 or 1582_._26_._peg_._551 | -
rxn00646_c: L-Glutamate:L-cysteine gamma-ligase (ADP-forming) | ATP + L-Glutamate + L-Cysteine → ADP + Phosphate + H+ + gamma-Glutamylcysteine | cytosol | 6.3.2.2 | 1582_._26_._peg_._849 | -
rxn00350_c: glutathione gamma-glutamylaminopeptidase | L-Glutamate + Cys-Gly → H2O + GSH | cytosol | 2.3.2.2, 3.4.19.13 | - | -
rxn00205_c: Glutathione:hydrogen-peroxide oxidoreductase | H2O2 + 2 GSH → 2 H2O + Oxidized glutathione | cytosol | 1.11.1.9 | 1582_._26_._peg_._1163 or 1582_._26_._peg_._1163 | -
rxn06060_c: Thiosulfate:thiol sulfurtransferase | 2 GSH + H2S2O3 ⇌ H+ + Sulfite + Oxidized glutathione + H2S | cytosol | 2.8.1.3 | 1582_._26_._peg_._915 | -